1,5-anhydrofructose degradation in an organism or community that the file does not name
Subsystem of MGYG000315127.gff (ParkinsonLab/ChickenGIT_modeling), a genome-scale metabolic model of an organism or community that the file does not name. It holds 4 reactions and 1 gene.

- D-glucose-6-phosphate <=> D-fructose-6-phosphate in the cytosol. D-glucose-6-phosphate aldose-ketose-isomerase (EC 5.3.1.9), encoded by MGYG000315127_2_56700_55657. KEGG R00771; MetaNetX MNXR106678.
- beta-D-Glucose 6-phosphate <=> D-fructose-6-phosphate in the cytosol. beta-D-Glucose 6-phosphate ketol-isomerase (EC 5.3.1.9), encoded by MGYG000315127_2_56700_55657.
- D-glucose-6-phosphate <=> beta-D-Glucose 6-phosphate in the cytosol. alpha-D-Glucose 6-phosphate ketol-isomerase (EC 5.3.1.9), encoded by MGYG000315127_2_56700_55657.
- 6-O-phosphonato-alpha-D-glucopyranose <=> 6-O-phosphonato-beta-D-fructofuranose in the cytosol. alpha-D-Glucose 6-phosphate ketol-isomerase (EC 5.3.1.9), encoded by MGYG000315127_2_56700_55657.